43995.0 (lanl/friendlyNets): Glycerophospholipid metabolism
Organism: Johnsonella ignava
5 reactions and 2 genes.
The model file names no subsystems; reactions are grouped by the subsystem or pathway that their identifiers have in BiGG, VMH, KEGG or MetaCyc, so a group may be only a fragment of its pathway.

reaction | equation | compartment | EC | gene rule | PMID
rxn00758_c0: sn-Glycero-3-phosphocholine glycerophosphohydrolase | Glycerophosphocholine + H2O -> Choline + H+ + Glycerol-3-phosphate | cytosol | 3.1.4.2, 3.1.4.46 | EHI55735.1 | -
rxn00612_c0: sn-Glycerol-3-phosphate:NADP+ 2-oxidoreductase | NADP + Glycerol-3-phosphate <-> Glycerone-phosphate + NADPH + H+ | cytosol | 1.1.1.94 | EHI56493.1 | -
rxn00611_c0: sn-Glycerol-3-phosphate:NAD+ 2-oxidoreductase | NAD + Glycerol-3-phosphate <-> NADH + H+ + Glycerone-phosphate | cytosol | 1.1.1.8, 1.1.1.94 | EHI56493.1 | -
rxn00620_c0: CDPglycerol phosphoglycerohydrolase | CMP + 2 H+ + Glycerol-3-phosphate -> H2O + CDPglycerol | cytosol | 3.6.1.16 | - | -
rxn01073_c0: sn-Glycero-3-phosphoethanolamine glycerophosphohydrolase | H2O + Glycerophosphoethanolamine -> Aminoethanol + H+ + Glycerol-3-phosphate | cytosol | 3.1.4.2, 3.1.4.46 | EHI55735.1 | -